Methane metabolism in Staphylococcus haemolyticus (strain JCSC1435)
Subsystem of Path2Models BMID000000140587, a genome-scale metabolic model of Staphylococcus haemolyticus (strain JCSC1435). It holds 29 reactions and 51 genes.
The model assigns no subsystems; reactions are grouped by the KEGG pathway of their KEGG reaction, so a group may be only a fragment of its pathway. Arrows are two-way because the pipeline did not curate directions.

1. D-fructose-1,6-bisphosphate D-glyceraldehyde-3-phosphate-lyase (glycerone-phosphate-forming), EC 4.1.2.13
   D-fructofuranose 1,6-bisphosphate(4-) <=> D-glyceraldehyde 3-phosphate + glycerone phosphate  (intracellular)
   Genes: SH0450 or SH0910 or MetaCyc_GJX7_452_MONOMER or MetaCyc_GJX7_921_MONOMER

2. ATP:glycerone phosphotransferase, EC 2.7.1.29
   H(+) + ADP + glycerone phosphate <=> ATP + glycerone  (intracellular)
   Genes: SH2243 or SH2244

3. ATP:D-fructose-6-phosphate 1-phosphotransferase, EC 2.7.1.11
   H(+) + D-fructofuranose 1,6-bisphosphate(4-) + ADP <=> ATP + beta-D-fructofuranose 6-phosphate(2-)  (intracellular)
   Genes: SH1226 or SH0559 or MetaCyc_GJX7_1280_MONOMER

4. D-Fructose-1,6-bisphosphate 1-phosphohydrolase, EC 3.1.3.11
   H2O + D-fructofuranose 1,6-bisphosphate(4-) <=> beta-D-fructofuranose 6-phosphate(2-) + phosphate  (intracellular)
   Genes: SH0559 or SH1226 or MetaCyc_GJX7_561_MONOMER

5. D-arabino-hex-3-ulose-6-phosphate isomerase, EC 5.3.1.27
   beta-D-fructofuranose 6-phosphate(2-) <=> D-arabino-hex-3-ulose 6-phosphate(2-)  (intracellular)
   Genes: SH2419

6. D-arabino-hex-3-ulose-6-phosphate formaldehyde-lyase (D-ribulose-5-phosphate-forming), EC 4.1.2.-, 4.1.2.43
   D-ribulose 5-phosphate(2-) + formaldehyde <=> D-arabino-hex-3-ulose 6-phosphate(2-)  (intracellular)
   Genes: SH2420

7. acetyl-CoA:phosphate acetyltransferase, EC 2.3.1.8
   CoA + acetyl phosphate(2-) <=> acetyl-CoA(4-) + phosphate  (intracellular)
   Genes: SH2404 or MetaCyc_GJX7_2462_MONOMER

8. Acetate:CoA ligase (AMP-forming), EC 6.2.1.1
   diphosphate(3-) + AMP + acetyl-CoA(4-) <=> CoA + acetate + ATP  (intracellular)
   Genes: SH0436 or SH1189 or MetaCyc_GJX7_438_MONOMER or MetaCyc_GJX7_1243_MONOMER

9. ATP:acetate phosphotransferase, EC 2.7.2.1, 2.7.2.15
   acetyl phosphate(2-) + ADP <=> acetate + ATP  (intracellular)
   Genes: SH1214 or MetaCyc_GJX7_1268_MONOMER

10. pyruvate:ferredoxin 2-oxidoreductase (CoA-acetylating), EC 1.2.7.-, 1.2.7.1
   H(+) + CO(2) + reduced ferredoxin + acetyl-CoA(4-) <=> CoA + oxidized ferredoxin + pyruvate  (intracellular)
   Genes: SH0223 or SH0224 or SH0225 or SH0226 or SH1397 or SH1856 or SH1857 or SH1858 or SH1859 or MetaCyc_GJX7_1678_MONOMER

11. ATP:pyruvate,water phosphotransferase, EC 2.7.9.2
   H2O + pyruvate + ATP <=> 2 H(+) + AMP + phosphoenolpyruvate + phosphate  (intracellular)
   Genes: SH1227

12. 2-phospho-D-glycerate hydro-lyase (phosphoenolpyruvate-forming), EC 4.2.1.11
   H2O + phosphoenolpyruvate <=> 2-phospho-D-glycerate  (intracellular)
   Genes: SH2109 or MetaCyc_GJX7_2167_MONOMER

13. 2-Phospho-D-glycerate 2,3-phosphomutase, EC 5.4.2.1, 5.4.2.4
   3-phospho-D-glycerate <=> 2-phospho-D-glycerate  (intracellular)
   Genes: SH0636 or SH2059 or SH2110 or SH2595 or MetaCyc_GJX7_638_MONOMER or MetaCyc_GJX7_2168_MONOMER

14. phosphate:oxaloacetate carboxy-lyase (adding phosphate;phosphoenolpyruvate-forming), EC 4.1.1.31
   H(+) + oxaloacetate + phosphate <=> CO(2) + H2O + phosphoenolpyruvate  (intracellular)
   Genes: SH1137

15. Formate:NAD+ oxidoreductase, EC 1.2.1.2
   formate + NAD(+) <=> NADH(2-) + CO(2)  (intracellular)
   Genes: SH0748 or MetaCyc_GJX7_750_MONOMER

16. formate:NADP+ oxidoreductase, EC 1.2.1.2, 1.2.1.43
   formate + NADP(+) <=> CO(2) + NADPH  (intracellular)
   Genes: SH0748

17. 3-Phospho-D-glycerate:NAD+ 2-oxidoreductase, EC 1.1.1.95
   H(+) + NADH(2-) + 3-phospho-hydroxypyruvate <=> 3-phospho-D-glycerate + NAD(+)  (intracellular)
   Genes: SH1200 or MetaCyc_GJX7_1254_MONOMER

18. methanol:NAD+ oxidoreductase, EC 1.1.1.244
   H(+) + NADH(2-) + formaldehyde <=> methanol + NAD(+)  (intracellular)
   Genes: SH1573

19. Methanol:oxygen oxidereductase, EC 1.1.3.13
   hydrogen peroxide + formaldehyde <=> methanol + dioxygen  (intracellular)
   Genes: SH1573

20. methanol:ferricytochrome-c oxidoreductase, EC 1.1.2.7
   2 H(+) + 2 ferrocytochrome c + formaldehyde <=> methanol + 2 ferricytochrome c  (intracellular)
   Genes: SH1573

21. (S)-malate:NAD+ oxidoreductase, EC 1.1.1.299, 1.1.1.37, 1.1.1.38
   H(+) + NADH(2-) + oxaloacetate <=> NAD(+) + (S)-malate  (intracellular)
   Genes: MetaCyc_GJX7_527_MONOMER

22. D-Glycerate:NAD+ 2-oxidoreductase, EC 1.1.1.26, 1.1.1.29, 1.1.1.79, 1.1.1.81
   H(+) + NADH(2-) + 3-hydroxypyruvate <=> D-glycerate + NAD(+)  (intracellular)
   Genes: MetaCyc_GJX7_754_MONOMER

23. trimethylamine:electron-transferring flavoprotein oxidoreductase(demethylating), EC 1.5.8.2
   H2O + Electron-transferring flavoprotein + trimethylamine <=> a reduced electron-transfer flavoprotein + formaldehyde + dimethylaminium  (intracellular)
   Genes: SH0268

24. S-(hydroxymethyl)glutathione synthase, EC 4.4.1.22
   formaldehyde + glutathione <=> S-(hydroxymethyl)glutathione(1-)  (intracellular)

25. O-phospho-L-serine phosphohydrolase, EC 3.1.3.2, 3.1.3.26, 3.1.3.3, 3.1.3.8
   H2O + O-phospho-L-serine <=> L-serine + phosphate  (intracellular)

26. 5,10-Methylenetetrahydrofolate:glycine hydroxymethyltransferase, EC 2.1.2.1
   (6R)-5,10-methylenetetrahydrofolate + H2O + glycine <=> L-serine + (6S)-5,6,7,8-tetrahydrofolate  (intracellular)
   Genes: SH0922 or SH1379 or MetaCyc_GJX7_933_MONOMER

27. 5,10-methylenetetrahydromethanopterin:glycine hydroxymethyltransferase, EC 2.1.2.-, 2.1.2.1
   H2O + glycine + 5,10-methylenetetrahydromethanopterin(3-) <=> L-serine + 5,6,7,8-tetrahydromethanopterin(3-)  (intracellular)
   Genes: SH0922

28. L-Serine:glyoxylate aminotransferase, EC 2.6.1.45
   L-serine + glyoxylate <=> glycine + 3-hydroxypyruvate  (intracellular)
   Genes: SH0922

29. 3-Phosphoserine:2-oxoglutarate aminotransferase, EC 2.6.1.52
   2-oxoglutarate + O-phospho-L-serine <=> 3-phospho-hydroxypyruvate + L-glutamate  (intracellular)